One subsystem of Generated by homology with MetaCyc database (JunGeng/Microbiota-D3), a genome-scale metabolic model of Limosilactobacillus fermentum IFO 3956: 3 reactions and 2 genes.

reaction | equation | compartment | EC | gene rule | PMID
nicotinate mononucleotide adenylyltransferase;nicotinate-mononucleotide adenylyltransferase;nicotinamide mononucleotide adenylyltransferase;nicotinate nucleotide adenylyltransferase | ATP + beta-nicotinate D-ribonucleotide + H+ => nicotinate adenine dinucleotide + diphosphate | system | 2.7.7.18 | FA028_RS04600 | -
NAD+ synthetase, NH3-dependent | ammonium + ATP + nicotinate adenine dinucleotide => AMP + NAD+ + diphosphate + H+ | system | 6.3.1.5 | WP_012390823.1 | -
glutamine-dependent NAD(+) synthetase;glutamine-dependent NAD synthase;NAD synthetase (glutamine dependent);NAD+ synthetase, glutamine dependent | ATP + nicotinate adenine dinucleotide + L-glutamine + H2O => AMP + L-glutamate + NAD+ + diphosphate + H+ | system | 6.3.5.1 | WP_012390823.1 | -

Genes: FA028_RS04600, WP_012390823.1

Subsystem: NAD de novo biosynthesis I (from aspartate)